Exchange/demand reaction in Lactobacillus gasseri ATCC 33323 = JCM 1131
Subsystem of Lactobacillus gasseri ATCC 33323 (idlip/cg-pipeline), a genome-scale metabolic model of Lactobacillus gasseri ATCC 33323 = JCM 1131. It holds 278 reactions and 110 genes.

1. Demand for ATP, Cytosolic (DM_atp_c_)
   ATP + H2O -> ADP + H+ + phosphate  (cytoplasm)

2. mucin-type O-glycan No 104 exchange (EX_MGlcn104(e))
   mucin-type O-glycan No 104 <->  (extracellular)
   Genes: exchange_reaction

3. released mucin-type O-glycan No 104 exchange (EX_MGlcn104_rl(e))
   released mucin-type O-glycan No 104 <->  (extracellular)
   Genes: exchange_reaction

4. mucin-type O-glycan No 105 exchange (EX_MGlcn105(e))
   mucin-type O-glycan No 105 <->  (extracellular)
   Genes: exchange_reaction

5. released mucin-type O-glycan No 105 exchange (EX_MGlcn105_rl(e))
   released mucin-type O-glycan No 105 <->  (extracellular)
   Genes: exchange_reaction

6. mucin-type O-glycan No 106 exchange (EX_MGlcn106(e))
   mucin-type O-glycan No 106 <->  (extracellular)
   Genes: exchange_reaction

7. released mucin-type O-glycan No 106 exchange (EX_MGlcn106_rl(e))
   released mucin-type O-glycan No 106 <->  (extracellular)
   Genes: exchange_reaction

8. mucin-type O-glycan No 107 exchange (EX_MGlcn107(e))
   mucin-type O-glycan No 107 <->  (extracellular)
   Genes: exchange_reaction

9. released mucin-type O-glycan No 107 exchange (EX_MGlcn107_rl(e))
   released mucin-type O-glycan No 107 <->  (extracellular)
   Genes: exchange_reaction

10. mucin-type O-glycan No 111 exchange (EX_MGlcn111(e))
   mucin-type O-glycan No 111 <->  (extracellular)
   Genes: exchange_reaction

11. released mucin-type O-glycan No 111 exchange (EX_MGlcn111_rl(e))
   released mucin-type O-glycan No 111 <->  (extracellular)
   Genes: exchange_reaction

12. mucin-type O-glycan No 112 exchange (EX_MGlcn112(e))
   mucin-type O-glycan No 112 <->  (extracellular)
   Genes: exchange_reaction

13. released mucin-type O-glycan No 112 exchange (EX_MGlcn112_rl(e))
   released mucin-type O-glycan No 112 <->  (extracellular)
   Genes: exchange_reaction

14. mucin-type O-glycan No 113 exchange (EX_MGlcn113(e))
   mucin-type O-glycan No 113 <->  (extracellular)
   Genes: exchange_reaction

15. released mucin-type O-glycan No 113 exchange (EX_MGlcn113_rl(e))
   released mucin-type O-glycan No 113 <->  (extracellular)
   Genes: exchange_reaction

16. mucin-type O-glycan No 114 exchange (EX_MGlcn114(e))
   mucin-type O-glycan No 114 <->  (extracellular)
   Genes: exchange_reaction

17. released mucin-type O-glycan No 114 exchange (EX_MGlcn114_rl(e))
   released mucin-type O-glycan No 114 <->  (extracellular)
   Genes: exchange_reaction

18. mucin-type O-glycan No 115 exchange (EX_MGlcn115(e))
   mucin-type O-glycan No 115 <->  (extracellular)
   Genes: exchange_reaction

19. released mucin-type O-glycan No 115 exchange (EX_MGlcn115_rl(e))
   released mucin-type O-glycan No 115 <->  (extracellular)
   Genes: exchange_reaction

20. mucin-type O-glycan No 137 exchange (EX_MGlcn137(e))
   mucin-type O-glycan No 137 <->  (extracellular)
   Genes: exchange_reaction

21. released mucin-type O-glycan No 137 exchange (EX_MGlcn137_rl(e))
   released mucin-type O-glycan No 137 <->  (extracellular)
   Genes: exchange_reaction

22. mucin-type O-glycan No 138 exchange (EX_MGlcn138(e))
   mucin-type O-glycan No 138 <->  (extracellular)
   Genes: exchange_reaction

23. released mucin-type O-glycan No 138 exchange (EX_MGlcn138_rl(e))
   released mucin-type O-glycan No 138 <->  (extracellular)
   Genes: exchange_reaction

24. mucin-type O-glycan No 139 exchange (EX_MGlcn139(e))
   mucin-type O-glycan No 139 <->  (extracellular)
   Genes: exchange_reaction

25. released mucin-type O-glycan No 139 exchange (EX_MGlcn139_rl(e))
   released mucin-type O-glycan No 139 <->  (extracellular)
   Genes: exchange_reaction

26. mucin-type O-glycan No 140 exchange (EX_MGlcn140(e))
   mucin-type O-glycan No 140 <->  (extracellular)
   Genes: exchange_reaction

27. released mucin-type O-glycan No 140 exchange (EX_MGlcn140_rl(e))
   released mucin-type O-glycan No 140 <->  (extracellular)
   Genes: exchange_reaction

28. mucin-type O-glycan No 141 exchange (EX_MGlcn141(e))
   mucin-type O-glycan No 141 <->  (extracellular)
   Genes: exchange_reaction

29. released mucin-type O-glycan No 141 exchange (EX_MGlcn141_rl(e))
   released mucin-type O-glycan No 141 <->  (extracellular)
   Genes: exchange_reaction

30. mucin-type O-glycan No 142 exchange (EX_MGlcn142(e))
   mucin-type O-glycan No 142 <->  (extracellular)
   Genes: exchange_reaction

31. released mucin-type O-glycan No 142 exchange (EX_MGlcn142_rl(e))
   released mucin-type O-glycan No 142 <->  (extracellular)
   Genes: exchange_reaction

32. mucin-type O-glycan No 143 exchange (EX_MGlcn143(e))
   mucin-type O-glycan No 143 <->  (extracellular)
   Genes: exchange_reaction

33. released mucin-type O-glycan No 143 exchange (EX_MGlcn143_rl(e))
   released mucin-type O-glycan No 143 <->  (extracellular)
   Genes: exchange_reaction

34. mucin-type O-glycan No 145 exchange (EX_MGlcn145(e))
   mucin-type O-glycan No 145 <->  (extracellular)
   Genes: exchange_reaction

35. released mucin-type O-glycan No 145 exchange (EX_MGlcn145_rl(e))
   released mucin-type O-glycan No 145 <->  (extracellular)
   Genes: exchange_reaction

36. mucin-type O-glycan No 148 exchange (EX_MGlcn148(e))
   mucin-type O-glycan No 148 <->  (extracellular)
   Genes: exchange_reaction

37. released mucin-type O-glycan No 148 exchange (EX_MGlcn148_rl(e))
   released mucin-type O-glycan No 148 <->  (extracellular)
   Genes: exchange_reaction

38. mucin-type O-glycan No 157 exchange (EX_MGlcn157(e))
   mucin-type O-glycan No 157 <->  (extracellular)
   Genes: exchange_reaction

39. released mucin-type O-glycan No 157 exchange (EX_MGlcn157_rl(e))
   released mucin-type O-glycan No 157 <->  (extracellular)
   Genes: exchange_reaction

40. mucin-type O-glycan No 158 exchange (EX_MGlcn158(e))
   mucin-type O-glycan No 158 <->  (extracellular)
   Genes: exchange_reaction

41. released mucin-type O-glycan No 158 exchange (EX_MGlcn158_rl(e))
   released mucin-type O-glycan No 158 <->  (extracellular)
   Genes: exchange_reaction

42. mucin-type O-glycan No 159 exchange (EX_MGlcn159(e))
   mucin-type O-glycan No 159 <->  (extracellular)
   Genes: exchange_reaction

43. released mucin-type O-glycan No 159 exchange (EX_MGlcn159_rl(e))
   released mucin-type O-glycan No 159 <->  (extracellular)
   Genes: exchange_reaction

44. mucin-type O-glycan No 160 exchange (EX_MGlcn160(e))
   mucin-type O-glycan No 160 <->  (extracellular)
   Genes: exchange_reaction

45. released mucin-type O-glycan No 160 exchange (EX_MGlcn160_rl(e))
   released mucin-type O-glycan No 160 <->  (extracellular)
   Genes: exchange_reaction

46. mucin-type O-glycan No 161 exchange (EX_MGlcn161(e))
   mucin-type O-glycan No 161 <->  (extracellular)
   Genes: exchange_reaction

47. released mucin-type O-glycan No 161 exchange (EX_MGlcn161_rl(e))
   released mucin-type O-glycan No 161 <->  (extracellular)
   Genes: exchange_reaction

48. mucin-type O-glycan No 163 exchange (EX_MGlcn163(e))
   mucin-type O-glycan No 163 <->  (extracellular)
   Genes: exchange_reaction

49. released mucin-type O-glycan No 163 exchange (EX_MGlcn163_rl(e))
   released mucin-type O-glycan No 163 <->  (extracellular)
   Genes: exchange_reaction

50. mucin-type O-glycan No 172 exchange (EX_MGlcn172(e))
   mucin-type O-glycan No 172 <->  (extracellular)
   Genes: exchange_reaction

51. released mucin-type O-glycan No 172 exchange (EX_MGlcn172_rl(e))
   released mucin-type O-glycan No 172 <->  (extracellular)
   Genes: exchange_reaction

52. mucin-type O-glycan No 173 exchange (EX_MGlcn173(e))
   mucin-type O-glycan No 173 <->  (extracellular)
   Genes: exchange_reaction

53. released mucin-type O-glycan No 173 exchange (EX_MGlcn173_rl(e))
   released mucin-type O-glycan No 173 <->  (extracellular)
   Genes: exchange_reaction

54. mucin-type O-glycan No 195 exchange (EX_MGlcn195(e))
   mucin-type O-glycan No 195 <->  (extracellular)
   Genes: exchange_reaction

55. released mucin-type O-glycan No 195 exchange (EX_MGlcn195_rl(e))
   released mucin-type O-glycan No 195 <->  (extracellular)
   Genes: exchange_reaction

56. mucin-type O-glycan No 196 exchange (EX_MGlcn196(e))
   mucin-type O-glycan No 196 <->  (extracellular)
   Genes: exchange_reaction

57. released mucin-type O-glycan No 196 exchange (EX_MGlcn196_rl(e))
   released mucin-type O-glycan No 196 <->  (extracellular)
   Genes: exchange_reaction

58. mucin-type O-glycan No 22 exchange (EX_MGlcn22(e))
   mucin-type O-glycan No 22 <->  (extracellular)
   Genes: exchange_reaction

59. released mucin-type O-glycan No 22 exchange (EX_MGlcn22_rl(e))
   released mucin-type O-glycan No 22 <->  (extracellular)
   Genes: exchange_reaction

60. mucin-type O-glycan No 23 exchange (EX_MGlcn23(e))
   mucin-type O-glycan No 23 <->  (extracellular)
   Genes: exchange_reaction

61. released mucin-type O-glycan No 23 exchange (EX_MGlcn23_rl(e))
   released mucin-type O-glycan No 23 <->  (extracellular)
   Genes: exchange_reaction

62. mucin-type O-glycan No 26 exchange (EX_MGlcn26(e))
   mucin-type O-glycan No 26 <->  (extracellular)
   Genes: exchange_reaction

63. released mucin-type O-glycan No 26 exchange (EX_MGlcn26_rl(e))
   released mucin-type O-glycan No 26 <->  (extracellular)
   Genes: exchange_reaction

64. mucin-type O-glycan No 27 exchange (EX_MGlcn27(e))
   mucin-type O-glycan No 27 <->  (extracellular)
   Genes: exchange_reaction

65. released mucin-type O-glycan No 27 exchange (EX_MGlcn27_rl(e))
   released mucin-type O-glycan No 27 <->  (extracellular)
   Genes: exchange_reaction

66. mucin-type O-glycan No 28 exchange (EX_MGlcn28(e))
   mucin-type O-glycan No 28 <->  (extracellular)
   Genes: exchange_reaction

67. released mucin-type O-glycan No 28 exchange (EX_MGlcn28_rl(e))
   released mucin-type O-glycan No 28 <->  (extracellular)
   Genes: exchange_reaction

68. mucin-type O-glycan No 30 exchange (EX_MGlcn30(e))
   mucin-type O-glycan No 30 <->  (extracellular)
   Genes: exchange_reaction

69. released mucin-type O-glycan No 30 exchange (EX_MGlcn30_rl(e))
   released mucin-type O-glycan No 30 <->  (extracellular)
   Genes: exchange_reaction

70. mucin-type O-glycan No 31 exchange (EX_MGlcn31(e))
   mucin-type O-glycan No 31 <->  (extracellular)
   Genes: exchange_reaction

71. released mucin-type O-glycan No 31 exchange (EX_MGlcn31_rl(e))
   released mucin-type O-glycan No 31 <->  (extracellular)
   Genes: exchange_reaction

72. mucin-type O-glycan No 34 exchange (EX_MGlcn34(e))
   mucin-type O-glycan No 34 <->  (extracellular)
   Genes: exchange_reaction

73. released mucin-type O-glycan No 34 exchange (EX_MGlcn34_rl(e))
   released mucin-type O-glycan No 34 <->  (extracellular)
   Genes: exchange_reaction

74. mucin-type O-glycan No 35 exchange (EX_MGlcn35(e))
   mucin-type O-glycan No 35 <->  (extracellular)
   Genes: exchange_reaction

75. released mucin-type O-glycan No 35 exchange (EX_MGlcn35_rl(e))
   released mucin-type O-glycan No 35 <->  (extracellular)
   Genes: exchange_reaction

76. mucin-type O-glycan No 36 exchange (EX_MGlcn36(e))
   mucin-type O-glycan No 36 <->  (extracellular)
   Genes: exchange_reaction

77. released mucin-type O-glycan No 36 exchange (EX_MGlcn36_rl(e))
   released mucin-type O-glycan No 36 <->  (extracellular)
   Genes: exchange_reaction

78. mucin-type O-glycan No 42 exchange (EX_MGlcn42(e))
   mucin-type O-glycan No 42 <->  (extracellular)
   Genes: exchange_reaction

79. released mucin-type O-glycan No 42 exchange (EX_MGlcn42_rl(e))
   released mucin-type O-glycan No 42 <->  (extracellular)
   Genes: exchange_reaction

80. mucin-type O-glycan No 46 exchange (EX_MGlcn46(e))
   mucin-type O-glycan No 46 <->  (extracellular)
   Genes: exchange_reaction

81. released mucin-type O-glycan No 46 exchange (EX_MGlcn46_rl(e))
   released mucin-type O-glycan No 46 <->  (extracellular)
   Genes: exchange_reaction

82. mucin-type O-glycan No 55 exchange (EX_MGlcn55(e))
   mucin-type O-glycan No 55 <->  (extracellular)
   Genes: exchange_reaction

83. released mucin-type O-glycan No 55 exchange (EX_MGlcn55_rl(e))
   released mucin-type O-glycan No 55 <->  (extracellular)
   Genes: exchange_reaction

84. mucin-type O-glycan No 56 exchange (EX_MGlcn56(e))
   mucin-type O-glycan No 56 <->  (extracellular)
   Genes: exchange_reaction

85. released mucin-type O-glycan No 56 exchange (EX_MGlcn56_rl(e))
   released mucin-type O-glycan No 56 <->  (extracellular)
   Genes: exchange_reaction

86. mucin-type O-glycan No 69 exchange (EX_MGlcn69(e))
   mucin-type O-glycan No 69 <->  (extracellular)
   Genes: exchange_reaction

87. released mucin-type O-glycan No 69 exchange (EX_MGlcn69_rl(e))
   released mucin-type O-glycan No 69 <->  (extracellular)
   Genes: exchange_reaction

88. mucin-type O-glycan No 70 exchange (EX_MGlcn70(e))
   mucin-type O-glycan No 70 <->  (extracellular)
   Genes: exchange_reaction

89. released mucin-type O-glycan No 70 exchange (EX_MGlcn70_rl(e))
   released mucin-type O-glycan No 70 <->  (extracellular)
   Genes: exchange_reaction

90. mucin-type O-glycan No 71 exchange (EX_MGlcn71(e))
   mucin-type O-glycan No 71 <->  (extracellular)
   Genes: exchange_reaction

91. released mucin-type O-glycan No 71 exchange (EX_MGlcn71_rl(e))
   released mucin-type O-glycan No 71 <->  (extracellular)
   Genes: exchange_reaction

92. mucin-type O-glycan No 74 exchange (EX_MGlcn74(e))
   mucin-type O-glycan No 74 <->  (extracellular)
   Genes: exchange_reaction

93. released mucin-type O-glycan No 74 exchange (EX_MGlcn74_rl(e))
   released mucin-type O-glycan No 74 <->  (extracellular)
   Genes: exchange_reaction

94. mucin-type O-glycan No 78 exchange (EX_MGlcn78(e))
   mucin-type O-glycan No 78 <->  (extracellular)
   Genes: exchange_reaction

95. released mucin-type O-glycan No 78 exchange (EX_MGlcn78_rl(e))
   released mucin-type O-glycan No 78 <->  (extracellular)
   Genes: exchange_reaction

96. mucin-type O-glycan No 79 exchange (EX_MGlcn79(e))
   mucin-type O-glycan No 79 <->  (extracellular)
   Genes: exchange_reaction

97. released mucin-type O-glycan No 79 exchange (EX_MGlcn79_rl(e))
   released mucin-type O-glycan No 79 <->  (extracellular)
   Genes: exchange_reaction

98. mucin-type O-glycan No 90 exchange (EX_MGlcn90(e))
   mucin-type O-glycan No 90 <->  (extracellular)
   Genes: exchange_reaction

99. released mucin-type O-glycan No 90 exchange (EX_MGlcn90_rl(e))
   released mucin-type O-glycan No 90 <->  (extracellular)
   Genes: exchange_reaction

100. mucin-type O-glycan No 91 exchange (EX_MGlcn91(e))
   mucin-type O-glycan No 91 <->  (extracellular)
   Genes: exchange_reaction

101. released mucin-type O-glycan No 91 exchange (EX_MGlcn91_rl(e))
   released mucin-type O-glycan No 91 <->  (extracellular)
   Genes: exchange_reaction

102. mucin-type O-glycan No 92 exchange (EX_MGlcn92(e))
   mucin-type O-glycan No 92 <->  (extracellular)
   Genes: exchange_reaction

103. released mucin-type O-glycan No 92 exchange (EX_MGlcn92_rl(e))
   released mucin-type O-glycan No 92 <->  (extracellular)
   Genes: exchange_reaction

104. mucin-type O-glycan No 93 exchange (EX_MGlcn93(e))
   mucin-type O-glycan No 93 <->  (extracellular)
   Genes: exchange_reaction

105. released mucin-type O-glycan No 93 exchange (EX_MGlcn93_rl(e))
   released mucin-type O-glycan No 93 <->  (extracellular)
   Genes: exchange_reaction

106. mucin-type O-glycan No 94 exchange (EX_MGlcn94(e))
   mucin-type O-glycan No 94 <->  (extracellular)
   Genes: exchange_reaction

107. released mucin-type O-glycan No 94 exchange (EX_MGlcn94_rl(e))
   released mucin-type O-glycan No 94 <->  (extracellular)
   Genes: exchange_reaction

108. mucin-type O-glycan No 95 exchange (EX_MGlcn95(e))
   mucin-type O-glycan No 95 <->  (extracellular)
   Genes: exchange_reaction

109. released mucin-type O-glycan No 95 exchange (EX_MGlcn95_rl(e))
   released mucin-type O-glycan No 95 <->  (extracellular)
   Genes: exchange_reaction

110. mucin-type O-glycan No 96 exchange (EX_MGlcn96(e))
   mucin-type O-glycan No 96 <->  (extracellular)
   Genes: exchange_reaction

111. released mucin-type O-glycan No 96 exchange (EX_MGlcn96_rl(e))
   released mucin-type O-glycan No 96 <->  (extracellular)
   Genes: exchange_reaction

112. mucin-type O-glycan No 97 exchange (EX_MGlcn97(e))
   mucin-type O-glycan No 97 <->  (extracellular)
   Genes: exchange_reaction

113. released mucin-type O-glycan No 97 exchange (EX_MGlcn97_rl(e))
   released mucin-type O-glycan No 97 <->  (extracellular)
   Genes: exchange_reaction

114. mucin-type O-glycan No 98 exchange (EX_MGlcn98(e))
   mucin-type O-glycan No 98 <->  (extracellular)
   Genes: exchange_reaction

115. released mucin-type O-glycan No 98 exchange (EX_MGlcn98_rl(e))
   released mucin-type O-glycan No 98 <->  (extracellular)
   Genes: exchange_reaction

116. mucin-type O-glycan No 99 exchange (EX_MGlcn99(e))
   mucin-type O-glycan No 99 <->  (extracellular)
   Genes: exchange_reaction

117. released mucin-type O-glycan No 99 exchange (EX_MGlcn99_rl(e))
   released mucin-type O-glycan No 99 <->  (extracellular)
   Genes: exchange_reaction

118. T antigen (core 1) exchange (EX_T_antigen(e))
   T antigen (core 1) <->  (extracellular)
   Genes: exchange_reaction

119. Tn_antigen (mucin O-glycan) exchange (EX_Tn_antigen(e))
   Tn antigen <->  (extracellular)
   Genes: exchange_reaction

120. N-acetylgalactosamine exchange (EX_acgal(e))
   N-acetyl-D-galactosamine <->  (extracellular)
   Genes: exchange_reaction

121. Core2 (mucin O-glycan) exchange (EX_core2(e))
   Core 2 <->  (extracellular)
   Genes: exchange_reaction

122. released Core 2 exchange (EX_core2_rl(e))
   released Core 2 <->  (extracellular)
   Genes: exchange_reaction

123. Core 8 exchange (EX_core8(e))
   Core 8 <->  (extracellular)
   Genes: exchange_reaction

124. F1alpha (mucin O-glycan) exchange (EX_f1a(e))
   F1alpha <->  (extracellular)
   Genes: exchange_reaction

125. released F1alpha antigen exchange (EX_f1a_rl(e))
   released F1alpha antigen <->  (extracellular)
   Genes: exchange_reaction

126. exchange reaction for D-Galactose (EX_gal(e))
   D-Galactose <->  (extracellular)
   Genes: exchange_reaction

127. Alpha-1,3-Galactose-N-acetylgalactosamine exchange (EX_gal1a3acgal(e))
   Alpha-1,3-Galactose-N-acetylgalactosamine <->  (extracellular)
   Genes: exchange_reaction

128. Beta-1,3-Galactose-N-acetylgalactosamine exchange (EX_gal1b3acgal(e))
   Beta-1,3-Galactose-N-acetylgalactosamine <->  (extracellular)
   Genes: exchange_reaction

129. Galacto-N-biose exchange (EX_glctnb(e))
   Galacto-N-biose <->  (extracellular)
   Genes: exchange_reaction

130. exchange reaction for proton (EX_h(e))
   H+ <->  (extracellular)
   Genes: exchange_reaction

131. H2O exchange (EX_h2o(e))
   H2O <->  (extracellular)
   Genes: exchange_reaction

132. L-Lactate exchange (EX_lac_L(e))
   (S)-lactate <->  (extracellular)
   Genes: exchange_reaction

133. DNA replication (dreplication)
   -> DNA replication  (cytoplasm)
   Genes: 324831.17.peg.6 and 324831.17.peg.5 and 324831.17.peg.1108 and 324831.17.peg.1409 and 324831.17.peg.1168 and 324831.17.peg.869 and 324831.17.peg.771 and 324831.17.peg.8 and 324831.17.peg.876 and 324831.17.peg.366 and 324831.17.peg.875 and 324831.17.peg.993 and 324831.17.peg.905 and 324831.17.peg.1 and 324831.17.peg.360 and 324831.17.peg.1506 and 324831.17.peg.2 and 324831.17.peg.750 and 324831.17.peg.883 and 324831.17.peg.1505 and 324831.17.peg.994

134. Protein biosynthesis (pbiosynthesis)
   -> Protein biosynthesis  (cytoplasm)
   Genes: 324831.17.peg.275 and 324831.17.peg.299 and 324831.17.peg.300 and 324831.17.peg.296 and 324831.17.peg.286 and 324831.17.peg.9 and 324831.17.peg.331 and 324831.17.peg.297 and 324831.17.peg.288 and 324831.17.peg.287 and 324831.17.peg.258 and 324831.17.peg.1021 and 324831.17.peg.1408 and 324831.17.peg.198 and 324831.17.peg.1384 and 324831.17.peg.735 and 324831.17.peg.281 and 324831.17.peg.292 and 324831.17.peg.448 and 324831.17.peg.791 and 324831.17.peg.1116 and 324831.17.peg.308 and 324831.17.peg.1385 and 324831.17.peg.1502 and 324831.17.peg.177 and 324831.17.peg.270 and 324831.17.peg.302 and 324831.17.peg.751 and 324831.17.peg.849 and 324831.17.peg.315 and 324831.17.peg.289 and 324831.17.peg.1838 and 324831.17.peg.316 and 324831.17.peg.353 and 324831.17.peg.758 and 324831.17.peg.1401 and 324831.17.peg.1400 and 324831.17.peg.866 and 324831.17.peg.1563 and 324831.17.peg.307 and 324831.17.peg.285 and 324831.17.peg.1110 and 324831.17.peg.7 and 324831.17.peg.293 and 324831.17.peg.294 and 324831.17.peg.1192 and 324831.17.peg.280 and 324831.17.peg.202 and 324831.17.peg.290 and 324831.17.peg.295 and 324831.17.peg.298 and 324831.17.peg.1501 and 324831.17.peg.301 and 324831.17.peg.848 and 324831.17.peg.413 and 324831.17.peg.330 and 324831.17.peg.1214 and 324831.17.peg.1503 and 324831.17.peg.349 and 324831.17.peg.168 and 324831.17.peg.1166 and 324831.17.peg.284 and 324831.17.peg.291 and 324831.17.peg.1167 and 324831.17.peg.1109 and 324831.17.peg.1221 and 324831.17.peg.13 and 324831.17.peg.354 and 324831.17.peg.455 and 324831.17.peg.283 and 324831.17.peg.779 and 324831.17.peg.306 and 324831.17.peg.1379 and 324831.17.peg.776 and 324831.17.peg.310 and 324831.17.peg.736

135. RNA transcription (rtranscription)
   -> RNA transcription  (cytoplasm)
   Genes: 324831.17.peg.897 and 324831.17.peg.1107 and 324831.17.peg.1837 and 324831.17.peg.63 and 324831.17.peg.309 and 324831.17.peg.778 and 324831.17.peg.62 and 324831.17.peg.278 and 324831.17.peg.770 and (324831.17.peg.1445 or 324831.17.peg.277) and 324831.17.peg.801

Boundary reactions, cytoplasm, leaves the system: 2-(Hydroxymethyl)phenol; 4-Hydroxy-benzyl alcohol; 5-deoxyribose; 5-Methylthio-D-ribose; glycolaldehyde; Hydroquinone; cardiolipin (tetraoctadecanoyl, n-C18:0); cardiolipin (14-methyl-hexadecanoyl, anteiso-C17); cardiolipin (15-methyl-hexadecanoyl, iso-C17); 5-Deoxyadenosine.

Boundary reactions, cytoplasm, both ways: 4,5-dihydroxy-2,3-pentanedione; Produced biomass; Peptidoglycan polymer (n-1 subunits); Reduced glutathione; Menaquinone 7.

Boundary reactions, extracellular, both ways: chenodeoxycholate; acetate; acetaldehyde; N-acetyl-D-glucosamine; S-Adenosyl-L-homocysteine; D-alanine; L-alanine; L-alanyl-L-aspartate; L-alanyl-L-glutamine; L-alanyl-L-glutamate; L-alanylglycine; L-alanyl-L-histidine; L-alanyl-L-leucine; L-alanyl-L-threonine; L-arabinose; Arbutin; L-argininium(1+); L-asparagine; L-aspartate(1-); calcium(2+); Cadmium; cellobiose; L-cysteinylglycine; Cholate; Chloride; carbon dioxide; Co2+; Cu2+; L-cysteine; Dextrin; glycochenodeoxycholate; 2-deoxy-D-ribose; ethanol; Fe2+; Fe3+; Folate; Formate; D-Fructose; galactitol; D-Glucosamine; glycocholate; D-glucose; L-glutamine; L-glutamate(1-); Glycine; Glycyl-L-asparagine; Glycyl-L-aspartate; glycine betaine; Glycerol; Glycerol 3-phosphate; Gly-Cys; Glycyl-L-glutamine; Glycyl-L-glutamate; Glycylleucine; Glycyl-L-methionine; Glycylphenylalanine; Glycylproline; Glycyl-L-tyrosine; Guanine; Hydrogen; Hg2+; L-histidine; Hypoxanthine; L-isoleucine; Inosine; potassium; Kestose (2 fru, 1 glc inulin-type fructo-oligosaccharide); Kestopentaose (4 fru, 1 glc inulin-type fructo-oligosaccharide); Kestotetraose (3 fru, 1 glc inulin-type fructo-oligosaccharide); (R)-lactate; Lactose; L-leucine; L-lysinium(1+); Maltose; Maltohexaose; maltotriose; D-Mannose; mannotriose (beta-1,4); D-Methionine; L-methionine; L-methionyl-L-alanine; L-methionine-R-sulfoxide; L-Methionine Sulfoxide; magnesium; Mn2+; D-Mannitol; Menaquinone 7; Nicotinate; Ammonium; O2; octadecanoate (n-C18:0); octadecenoate (n-C18:1); Lead; L-phenylalanine; hydrogenphosphate; (R)-Pantothenate; L-proline; Putrescine; Pyridoxal; Ubiquinone-8; D-ribose; Riboflavin; Salicin; D-glucitol; D-serine; L-serine; Siroheme; sulfate; Spermidine; starch, structure 1 (1,6-{7[1,4-Glc], 4[1,4-Glc]}); starch, structure 2 (1,6-{2[1,4-Glc], [1,4-Glc]}); Stachyose; Succinate; Sucrose; Taurine; taurocholate; taurochenodeoxycholate; Thiamin; L-threonine; Thymidine; Trehalose; L-tryptophan; L-tyrosine; uracil; Urea; L-valine; Xanthine; Zinc.

Genes: exchange_reaction, 324831.17.peg.6, 324831.17.peg.5, 324831.17.peg.1108, 324831.17.peg.1409, 324831.17.peg.1168, 324831.17.peg.869, 324831.17.peg.771, 324831.17.peg.8, 324831.17.peg.876, 324831.17.peg.366, 324831.17.peg.875, 324831.17.peg.993, 324831.17.peg.905, 324831.17.peg.1, 324831.17.peg.360, 324831.17.peg.1506, 324831.17.peg.2, 324831.17.peg.750, 324831.17.peg.883, 324831.17.peg.1505, 324831.17.peg.994, 324831.17.peg.275, 324831.17.peg.299, 324831.17.peg.300, 324831.17.peg.296, 324831.17.peg.286, 324831.17.peg.9, 324831.17.peg.331, 324831.17.peg.297, 324831.17.peg.288, 324831.17.peg.287, 324831.17.peg.258, 324831.17.peg.1021, 324831.17.peg.1408, 324831.17.peg.198, 324831.17.peg.1384, 324831.17.peg.735, 324831.17.peg.281, 324831.17.peg.292, 324831.17.peg.448, 324831.17.peg.791, 324831.17.peg.1116, 324831.17.peg.308, 324831.17.peg.1385, 324831.17.peg.1502, 324831.17.peg.177, 324831.17.peg.270, 324831.17.peg.302, 324831.17.peg.751, 324831.17.peg.849, 324831.17.peg.315, 324831.17.peg.289, 324831.17.peg.1838, 324831.17.peg.316, 324831.17.peg.353, 324831.17.peg.758, 324831.17.peg.1401, 324831.17.peg.1400, 324831.17.peg.866, 324831.17.peg.1563, 324831.17.peg.307, 324831.17.peg.285, 324831.17.peg.1110, 324831.17.peg.7, 324831.17.peg.293, 324831.17.peg.294, 324831.17.peg.1192, 324831.17.peg.280, 324831.17.peg.202, 324831.17.peg.290, 324831.17.peg.295, 324831.17.peg.298, 324831.17.peg.1501, 324831.17.peg.301, 324831.17.peg.848, 324831.17.peg.413, 324831.17.peg.330, 324831.17.peg.1214, 324831.17.peg.1503, 324831.17.peg.349, 324831.17.peg.168, 324831.17.peg.1166, 324831.17.peg.284, 324831.17.peg.291, 324831.17.peg.1167, 324831.17.peg.1109, 324831.17.peg.1221, 324831.17.peg.13, 324831.17.peg.354, 324831.17.peg.455, 324831.17.peg.283, 324831.17.peg.779, 324831.17.peg.306, 324831.17.peg.1379, 324831.17.peg.776, 324831.17.peg.310, 324831.17.peg.736, 324831.17.peg.897, 324831.17.peg.1107, 324831.17.peg.1837, 324831.17.peg.63, 324831.17.peg.309, 324831.17.peg.778, 324831.17.peg.62, 324831.17.peg.278, 324831.17.peg.770, 324831.17.peg.1445, 324831.17.peg.277, 324831.17.peg.801